# Metabolic pathways - Paracoccus denitrificans (part 1 of 9)
KEGG pathway pde01100
Organism: Paracoccus denitrificans (Prokaryotes > Bacteria > Alphaproteobacteria > Paracoccus)
Genes are placed on KEGG's reference pathway by orthology. The organism may not use every step.
Class: Pathway map

Fatty acid biosynthesis, elongation (module M00083, complete in this genome):
(1) Acetyl-[acyl-carrier protein] + Malonyl-[acyl-carrier protein] <=> Acetoacetyl-[acp]. Acetyl-[acyl-carrier protein] + Malonyl-[acyl-carrier protein] <=> Acetoacetyl-[acp] + CO2 + Acyl-carrier protein (R04355, EC 2.3.1.179, 2.3.1.41). Catalysed by 3-oxoacyl-[acyl-carrier-protein] synthase I: Pden_1650, Pden_2438; 3-oxoacyl-[acyl-carrier-protein] synthase II: Pden_2904.
(2) Acetoacetyl-[acp] <=> (3R)-3-Hydroxybutanoyl-[acyl-carrier protein]. (3R)-3-Hydroxybutanoyl-[acyl-carrier protein] + NADP+ <=> Acetoacetyl-[acp] + NADPH + H+ (R04533, EC 1.1.1.100). Catalysed by 3-oxoacyl-[acyl-carrier protein] reductase: Pden_1255, Pden_1769, Pden_2349, Pden_3419, Pden_3541, Pden_5053.
(3) (3R)-3-Hydroxybutanoyl-[acyl-carrier protein] <=> But-2-enoyl-[acyl-carrier protein]. (3R)-3-Hydroxybutanoyl-[acyl-carrier protein] <=> But-2-enoyl-[acyl-carrier protein] + H2O (R04428, EC 4.2.1.59). Catalysed by 3-hydroxyacyl-[acyl-carrier protein] dehydratase / trans-2-decenoyl-[acyl-carrier protein] isomerase: Pden_1649; 3-hydroxyacyl-[acyl-carrier-protein] dehydratase: Pden_3906.
(4) But-2-enoyl-[acyl-carrier protein] <=> Butyryl-[acp]. Butyryl-[acp] + NAD+ <=> But-2-enoyl-[acyl-carrier protein] + NADH + H+ (R04429, EC 1.3.1.9). Catalysed by enoyl-[acyl-carrier protein] reductase I: Pden_0857, Pden_1651. Alternatively: Butyryl-[acp] + NADP+ <=> But-2-enoyl-[acyl-carrier protein] + NADPH + H+ (R04430, EC 1.3.1.10). Catalysed by enoyl-[acyl-carrier protein] reductase I: Pden_0857, Pden_1651.
(5) Butyryl-[acp] + Malonyl-[acyl-carrier protein] <=> 3-Oxohexanoyl-[acp]. Butyryl-[acp] + Malonyl-[acyl-carrier protein] <=> 3-Oxohexanoyl-[acp] + CO2 + Acyl-carrier protein (R04952, EC 2.3.1.179, 2.3.1.41). Catalysed by 3-oxoacyl-[acyl-carrier-protein] synthase I: Pden_1650, Pden_2438; 3-oxoacyl-[acyl-carrier-protein] synthase II: Pden_2904.
(6) 3-Oxohexanoyl-[acp] <=> (3R)-3-Hydroxyhexanoyl-[acyl-carrier protein]. (3R)-3-Hydroxyhexanoyl-[acyl-carrier protein] + NADP+ <=> 3-Oxohexanoyl-[acp] + NADPH + H+ (R04953, EC 1.1.1.100). Catalysed by 3-oxoacyl-[acyl-carrier protein] reductase: Pden_1255, Pden_1769, Pden_2349, Pden_3419, Pden_3541, Pden_5053.
(7) (3R)-3-Hydroxyhexanoyl-[acyl-carrier protein] <=> trans-Hex-2-enoyl-[acp]. (3R)-3-Hydroxyhexanoyl-[acyl-carrier protein] <=> trans-Hex-2-enoyl-[acp] + H2O (R04954, EC 4.2.1.59). Catalysed by 3-hydroxyacyl-[acyl-carrier protein] dehydratase / trans-2-decenoyl-[acyl-carrier protein] isomerase: Pden_1649; 3-hydroxyacyl-[acyl-carrier-protein] dehydratase: Pden_3906.
(8) trans-Hex-2-enoyl-[acp] <=> Hexanoyl-[acp]. Hexanoyl-[acp] + NAD+ <=> trans-Hex-2-enoyl-[acp] + NADH + H+ (R04955, EC 1.3.1.9). Catalysed by enoyl-[acyl-carrier protein] reductase I: Pden_0857, Pden_1651. Alternatively: Hexanoyl-[acp] + NADP+ <=> trans-Hex-2-enoyl-[acp] + NADPH + H+ (R04956, EC 1.3.1.10). Catalysed by enoyl-[acyl-carrier protein] reductase I: Pden_0857, Pden_1651.
(9) Hexanoyl-[acp] + Malonyl-[acyl-carrier protein] <=> 3-Oxooctanoyl-[acp]. Hexanoyl-[acp] + Malonyl-[acyl-carrier protein] <=> 3-Oxooctanoyl-[acp] + CO2 + Acyl-carrier protein (R04957, EC 2.3.1.179, 2.3.1.41). Catalysed by 3-oxoacyl-[acyl-carrier-protein] synthase I: Pden_1650, Pden_2438; 3-oxoacyl-[acyl-carrier-protein] synthase II: Pden_2904.
(10) 3-Oxooctanoyl-[acp] <=> (3R)-3-Hydroxyoctanoyl-[acyl-carrier protein]. (3R)-3-Hydroxyoctanoyl-[acyl-carrier protein] + NADP+ <=> 3-Oxooctanoyl-[acp] + NADPH + H+ (R04536, EC 1.1.1.100). Catalysed by 3-oxoacyl-[acyl-carrier protein] reductase: Pden_1255, Pden_1769, Pden_2349, Pden_3419, Pden_3541, Pden_5053.
(11) (3R)-3-Hydroxyoctanoyl-[acyl-carrier protein] <=> trans-Oct-2-enoyl-[acp]. (3R)-3-Hydroxyoctanoyl-[acyl-carrier protein] <=> trans-Oct-2-enoyl-[acp] + H2O (R04537, EC 4.2.1.59). Catalysed by 3-hydroxyacyl-[acyl-carrier protein] dehydratase / trans-2-decenoyl-[acyl-carrier protein] isomerase: Pden_1649; 3-hydroxyacyl-[acyl-carrier-protein] dehydratase: Pden_3906.
(12) trans-Oct-2-enoyl-[acp] <=> Octanoyl-[acp]. Octanoyl-[acp] + NAD+ <=> trans-Oct-2-enoyl-[acp] + NADH + H+ (R04958, EC 1.3.1.9). Catalysed by enoyl-[acyl-carrier protein] reductase I: Pden_0857, Pden_1651. Alternatively: Octanoyl-[acp] + NADP+ <=> trans-Oct-2-enoyl-[acp] + NADPH + H+ (R04959, EC 1.3.1.10). Catalysed by enoyl-[acyl-carrier protein] reductase I: Pden_0857, Pden_1651.
(13) Octanoyl-[acp] + Malonyl-[acyl-carrier protein] <=> 3-Oxodecanoyl-[acp]. Octanoyl-[acp] + Malonyl-[acyl-carrier protein] <=> 3-Oxodecanoyl-[acp] + CO2 + Acyl-carrier protein (R04960, EC 2.3.1.179, 2.3.1.41). Catalysed by 3-oxoacyl-[acyl-carrier-protein] synthase I: Pden_1650, Pden_2438; 3-oxoacyl-[acyl-carrier-protein] synthase II: Pden_2904.
(14) 3-Oxodecanoyl-[acp] <=> (3R)-3-Hydroxydecanoyl-[acyl-carrier protein]. (3R)-3-Hydroxydecanoyl-[acyl-carrier protein] + NADP+ <=> 3-Oxodecanoyl-[acp] + NADPH (R04534, EC 1.1.1.100). Catalysed by 3-oxoacyl-[acyl-carrier protein] reductase: Pden_1255, Pden_1769, Pden_2349, Pden_3419, Pden_3541, Pden_5053.
(15) (3R)-3-Hydroxydecanoyl-[acyl-carrier protein] <=> trans-Dec-2-enoyl-[acp]. (3R)-3-Hydroxydecanoyl-[acyl-carrier protein] <=> trans-Dec-2-enoyl-[acp] + H2O (R04535, EC 4.2.1.59). Catalysed by 3-hydroxyacyl-[acyl-carrier protein] dehydratase / trans-2-decenoyl-[acyl-carrier protein] isomerase: Pden_1649; 3-hydroxyacyl-[acyl-carrier-protein] dehydratase: Pden_3906.
(16) trans-Dec-2-enoyl-[acp] <=> Decanoyl-[acp]. Decanoyl-[acp] + NAD+ <=> trans-Dec-2-enoyl-[acp] + NADH + H+ (R04961, EC 1.3.1.9). Catalysed by enoyl-[acyl-carrier protein] reductase I: Pden_0857, Pden_1651. Alternatively: Decanoyl-[acp] + NADP+ <=> trans-Dec-2-enoyl-[acp] + NADPH + H+ (R04962, EC 1.3.1.10). Catalysed by enoyl-[acyl-carrier protein] reductase I: Pden_0857, Pden_1651.
(17) Decanoyl-[acp] + Malonyl-[acyl-carrier protein] <=> 3-Oxododecanoyl-[acp]. Decanoyl-[acp] + Malonyl-[acyl-carrier protein] <=> 3-Oxododecanoyl-[acp] + CO2 + Acyl-carrier protein (R04963, EC 2.3.1.179, 2.3.1.41). Catalysed by 3-oxoacyl-[acyl-carrier-protein] synthase I: Pden_1650, Pden_2438; 3-oxoacyl-[acyl-carrier-protein] synthase II: Pden_2904.
(18) 3-Oxododecanoyl-[acp] <=> (3R)-3-Hydroxydodecanoyl-[acyl-carrier protein]. (3R)-3-Hydroxydodecanoyl-[acyl-carrier protein] + NADP+ <=> 3-Oxododecanoyl-[acp] + NADPH + H+ (R04964, EC 1.1.1.100). Catalysed by 3-oxoacyl-[acyl-carrier protein] reductase: Pden_1255, Pden_1769, Pden_2349, Pden_3419, Pden_3541, Pden_5053.
(19) (3R)-3-Hydroxydodecanoyl-[acyl-carrier protein] <=> trans-Dodec-2-enoyl-[acp]. (3R)-3-Hydroxydodecanoyl-[acyl-carrier protein] <=> trans-Dodec-2-enoyl-[acp] + H2O (R04965, EC 4.2.1.59). Catalysed by 3-hydroxyacyl-[acyl-carrier protein] dehydratase / trans-2-decenoyl-[acyl-carrier protein] isomerase: Pden_1649; 3-hydroxyacyl-[acyl-carrier-protein] dehydratase: Pden_3906.
(20) trans-Dodec-2-enoyl-[acp] <=> Dodecanoyl-[acyl-carrier protein]. Dodecanoyl-[acyl-carrier protein] + NAD+ <=> trans-Dodec-2-enoyl-[acp] + NADH + H+ (R04724, EC 1.3.1.9). Catalysed by enoyl-[acyl-carrier protein] reductase I: Pden_0857, Pden_1651. Alternatively: Dodecanoyl-[acyl-carrier protein] + NADP+ <=> trans-Dodec-2-enoyl-[acp] + NADPH + H+ (R04725, EC 1.3.1.10). Catalysed by enoyl-[acyl-carrier protein] reductase I: Pden_0857, Pden_1651.
(21) Dodecanoyl-[acyl-carrier protein] + Malonyl-[acyl-carrier protein] <=> 3-Oxotetradecanoyl-[acp]. Dodecanoyl-[acyl-carrier protein] + Malonyl-[acyl-carrier protein] <=> 3-Oxotetradecanoyl-[acp] + CO2 + Acyl-carrier protein (R04726, EC 2.3.1.179, 2.3.1.41). Catalysed by 3-oxoacyl-[acyl-carrier-protein] synthase I: Pden_1650, Pden_2438; 3-oxoacyl-[acyl-carrier-protein] synthase II: Pden_2904.
(22) 3-Oxotetradecanoyl-[acp] <=> (3R)-3-Hydroxytetradecanoyl-[acyl-carrier protein]. (3R)-3-Hydroxytetradecanoyl-[acyl-carrier protein] + NADP+ <=> 3-Oxotetradecanoyl-[acp] + NADPH + H+ (R04566, EC 1.1.1.100). Catalysed by 3-oxoacyl-[acyl-carrier protein] reductase: Pden_1255, Pden_1769, Pden_2349, Pden_3419, Pden_3541, Pden_5053.
(23) (3R)-3-Hydroxytetradecanoyl-[acyl-carrier protein] <=> trans-Tetradec-2-enoyl-[acp]. (3R)-3-Hydroxytetradecanoyl-[acyl-carrier protein] <=> trans-Tetradec-2-enoyl-[acp] + H2O (R04568, EC 4.2.1.59). Catalysed by 3-hydroxyacyl-[acyl-carrier protein] dehydratase / trans-2-decenoyl-[acyl-carrier protein] isomerase: Pden_1649; 3-hydroxyacyl-[acyl-carrier-protein] dehydratase: Pden_3906.
(24) trans-Tetradec-2-enoyl-[acp] <=> Tetradecanoyl-[acp]. Tetradecanoyl-[acp] + NAD+ <=> trans-Tetradec-2-enoyl-[acp] + NADH + H+ (R04966, EC 1.3.1.9). Catalysed by enoyl-[acyl-carrier protein] reductase I: Pden_0857, Pden_1651. Alternatively: Tetradecanoyl-[acp] + NADP+ <=> trans-Tetradec-2-enoyl-[acp] + NADPH + H+ (R04967, EC 1.3.1.10). Catalysed by enoyl-[acyl-carrier protein] reductase I: Pden_0857, Pden_1651.
(25) Tetradecanoyl-[acp] + Malonyl-[acyl-carrier protein] <=> 3-Oxohexadecanoyl-[acp]. Tetradecanoyl-[acp] + Malonyl-[acyl-carrier protein] <=> 3-Oxohexadecanoyl-[acp] + CO2 + Acyl-carrier protein (R04968, EC 2.3.1.179, 2.3.1.41). Catalysed by 3-oxoacyl-[acyl-carrier-protein] synthase I: Pden_1650, Pden_2438; 3-oxoacyl-[acyl-carrier-protein] synthase II: Pden_2904.
(26) 3-Oxohexadecanoyl-[acp] <=> (3R)-3-Hydroxypalmitoyl-[acyl-carrier protein]. (3R)-3-Hydroxypalmitoyl-[acyl-carrier protein] + NADP+ <=> 3-Oxohexadecanoyl-[acp] + NADPH + H+ (R04543, EC 1.1.1.100). Catalysed by 3-oxoacyl-[acyl-carrier protein] reductase: Pden_1255, Pden_1769, Pden_2349, Pden_3419, Pden_3541, Pden_5053.
(27) (3R)-3-Hydroxypalmitoyl-[acyl-carrier protein] <=> trans-Hexadec-2-enoyl-[acp]. (3R)-3-Hydroxypalmitoyl-[acyl-carrier protein] <=> trans-Hexadec-2-enoyl-[acp] + H2O (R04544, EC 4.2.1.59). Catalysed by 3-hydroxyacyl-[acyl-carrier protein] dehydratase / trans-2-decenoyl-[acyl-carrier protein] isomerase: Pden_1649; 3-hydroxyacyl-[acyl-carrier-protein] dehydratase: Pden_3906.
(28) trans-Hexadec-2-enoyl-[acp] <=> Hexadecanoyl-[acp]. Hexadecanoyl-[acp] + NAD+ <=> trans-Hexadec-2-enoyl-[acp] + NADH + H+ (R04969, EC 1.3.1.9). Catalysed by enoyl-[acyl-carrier protein] reductase I: Pden_0857, Pden_1651. Alternatively: Hexadecanoyl-[acp] + NADP+ <=> trans-Hexadec-2-enoyl-[acp] + NADPH + H+ (R04970, EC 1.3.1.10). Catalysed by enoyl-[acyl-carrier protein] reductase I: Pden_0857, Pden_1651.

beta-Oxidation (module M00087, complete in this genome):
(1) Palmitoyl-CoA <=> trans-Hexadec-2-enoyl-CoA. Palmitoyl-CoA + FAD <=> trans-Hexadec-2-enoyl-CoA + FADH2 (R01279, EC 1.3.8.7). Catalysed by acyl-CoA dehydrogenase: Pden_5091.
(2) trans-Hexadec-2-enoyl-CoA <=> (S)-3-Hydroxyhexadecanoyl-CoA. (S)-3-Hydroxyhexadecanoyl-CoA <=> trans-Hexadec-2-enoyl-CoA + H2O (R04738, EC 4.2.1.17). Catalysed by 3-hydroxyacyl-CoA dehydrogenase / enoyl-CoA hydratase / 3-hydroxybutyryl-CoA epimerase: Pden_2871.
(3) (S)-3-Hydroxyhexadecanoyl-CoA <=> 3-Oxopalmitoyl-CoA. (S)-3-Hydroxyhexadecanoyl-CoA + NAD+ <=> 3-Oxopalmitoyl-CoA + NADH + H+ (R04737, EC 1.1.1.35). Catalysed by 3-hydroxyacyl-CoA dehydrogenase / enoyl-CoA hydratase / 3-hydroxybutyryl-CoA epimerase: Pden_2871; 3-hydroxyacyl-CoA dehydrogenase: Pden_0201, Pden_3225, Pden_4792.
(4) 3-Oxopalmitoyl-CoA <=> Tetradecanoyl-CoA + Acetyl-CoA. Tetradecanoyl-CoA + Acetyl-CoA <=> CoA + 3-Oxopalmitoyl-CoA (R03991, EC 2.3.1.16). Catalysed by acetyl-CoA acyltransferase: Pden_3226.
(5) Tetradecanoyl-CoA <=> trans-Tetradec-2-enoyl-CoA. Tetradecanoyl-CoA + FAD <=> trans-Tetradec-2-enoyl-CoA + FADH2 (R03990, EC 1.3.8.7). Catalysed by acyl-CoA dehydrogenase: Pden_5091.
(6) trans-Tetradec-2-enoyl-CoA <=> (S)-3-Hydroxytetradecanoyl-CoA. (S)-3-Hydroxytetradecanoyl-CoA <=> trans-Tetradec-2-enoyl-CoA + H2O (R04740, EC 4.2.1.17). Catalysed by 3-hydroxyacyl-CoA dehydrogenase / enoyl-CoA hydratase / 3-hydroxybutyryl-CoA epimerase: Pden_2871.
(7) (S)-3-Hydroxytetradecanoyl-CoA <=> 3-Oxotetradecanoyl-CoA. (S)-3-Hydroxytetradecanoyl-CoA + NAD+ <=> 3-Oxotetradecanoyl-CoA + NADH (R04739, EC 1.1.1.35). Catalysed by 3-hydroxyacyl-CoA dehydrogenase / enoyl-CoA hydratase / 3-hydroxybutyryl-CoA epimerase: Pden_2871; 3-hydroxyacyl-CoA dehydrogenase: Pden_0201, Pden_3225, Pden_4792.
(8) 3-Oxotetradecanoyl-CoA <=> Lauroyl-CoA + Acetyl-CoA. Lauroyl-CoA + Acetyl-CoA <=> CoA + 3-Oxotetradecanoyl-CoA (R03858, EC 2.3.1.16). Catalysed by acetyl-CoA acyltransferase: Pden_3226.
(9) Lauroyl-CoA <=> 2-trans-Dodecenoyl-CoA. Lauroyl-CoA + FAD <=> 2-trans-Dodecenoyl-CoA + FADH2 (R03857, EC 1.3.8.7). Catalysed by acyl-CoA dehydrogenase: Pden_5091.
(10) 2-trans-Dodecenoyl-CoA <=> (S)-3-Hydroxydodecanoyl-CoA. (S)-3-Hydroxydodecanoyl-CoA <=> 2-trans-Dodecenoyl-CoA + H2O (R04170, EC 4.2.1.17). Catalysed by 3-hydroxyacyl-CoA dehydrogenase / enoyl-CoA hydratase / 3-hydroxybutyryl-CoA epimerase: Pden_2871.
(11) (S)-3-Hydroxydodecanoyl-CoA <=> 3-Oxododecanoyl-CoA. (S)-3-Hydroxydodecanoyl-CoA + NAD+ <=> 3-Oxododecanoyl-CoA + NADH + H+ (R04741, EC 1.1.1.35). Catalysed by 3-hydroxyacyl-CoA dehydrogenase / enoyl-CoA hydratase / 3-hydroxybutyryl-CoA epimerase: Pden_2871; 3-hydroxyacyl-CoA dehydrogenase: Pden_0201, Pden_3225, Pden_4792.
(12) 3-Oxododecanoyl-CoA <=> Decanoyl-CoA + Acetyl-CoA. Decanoyl-CoA + Acetyl-CoA <=> CoA + 3-Oxododecanoyl-CoA (R04742, EC 2.3.1.16). Catalysed by acetyl-CoA acyltransferase: Pden_3226.
(13) Decanoyl-CoA <=> trans-Dec-2-enoyl-CoA. Decanoyl-CoA + FAD <=> trans-Dec-2-enoyl-CoA + FADH2 (R04754, EC 1.3.8.7). Catalysed by acyl-CoA dehydrogenase: Pden_5091.
(14) trans-Dec-2-enoyl-CoA <=> (S)-Hydroxydecanoyl-CoA. (S)-Hydroxydecanoyl-CoA <=> trans-Dec-2-enoyl-CoA + H2O (R04744, EC 4.2.1.17). Catalysed by 3-hydroxyacyl-CoA dehydrogenase / enoyl-CoA hydratase / 3-hydroxybutyryl-CoA epimerase: Pden_2871.
(15) (S)-Hydroxydecanoyl-CoA <=> 3-Oxodecanoyl-CoA. (S)-Hydroxydecanoyl-CoA + NAD+ <=> 3-Oxodecanoyl-CoA + NADH + H+ (R04743, EC 1.1.1.35). Catalysed by 3-hydroxyacyl-CoA dehydrogenase: Pden_0201, Pden_3225, Pden_4792.
(16) 3-Oxodecanoyl-CoA <=> Octanoyl-CoA + Acetyl-CoA. Octanoyl-CoA + Acetyl-CoA <=> CoA + 3-Oxodecanoyl-CoA (R03778, EC 2.3.1.16). Catalysed by acetyl-CoA acyltransferase: Pden_3226.
(17) Octanoyl-CoA <=> trans-Oct-2-enoyl-CoA. Octanoyl-CoA + FAD <=> trans-Oct-2-enoyl-CoA + FADH2 (R03777, EC 1.3.8.7). Catalysed by acyl-CoA dehydrogenase: Pden_5091.
(18) trans-Oct-2-enoyl-CoA <=> (S)-3-Hydroxyoctanoyl-CoA. (S)-3-Hydroxyoctanoyl-CoA <=> trans-Oct-2-enoyl-CoA + H2O (R04746, EC 4.2.1.17). Catalysed by 3-hydroxyacyl-CoA dehydrogenase / enoyl-CoA hydratase / 3-hydroxybutyryl-CoA epimerase: Pden_2871.
(19) (S)-3-Hydroxyoctanoyl-CoA <=> 3-Oxooctanoyl-CoA. (S)-3-Hydroxyoctanoyl-CoA + NAD+ <=> 3-Oxooctanoyl-CoA + NADH + H+ (R04745, EC 1.1.1.35). Catalysed by 3-hydroxyacyl-CoA dehydrogenase / enoyl-CoA hydratase / 3-hydroxybutyryl-CoA epimerase: Pden_2871; 3-hydroxyacyl-CoA dehydrogenase: Pden_0201, Pden_3225, Pden_4792.
(20) 3-Oxooctanoyl-CoA <=> Hexanoyl-CoA + Acetyl-CoA. Hexanoyl-CoA + Acetyl-CoA <=> CoA + 3-Oxooctanoyl-CoA (R04747, EC 2.3.1.16). Catalysed by acetyl-CoA acyltransferase: Pden_3226.
(21) Hexanoyl-CoA <=> trans-Hex-2-enoyl-CoA. Hexanoyl-CoA + FAD <=> trans-Hex-2-enoyl-CoA + FADH2 (R04751, EC 1.3.8.1, 1.3.8.7). Catalysed by butyryl-CoA dehydrogenase: Pden_2906; acyl-CoA dehydrogenase: Pden_5091.
(22) trans-Hex-2-enoyl-CoA <=> (S)-Hydroxyhexanoyl-CoA. (S)-Hydroxyhexanoyl-CoA <=> trans-Hex-2-enoyl-CoA + H2O (R04749, EC 4.2.1.17). Catalysed by 3-hydroxyacyl-CoA dehydrogenase / enoyl-CoA hydratase / 3-hydroxybutyryl-CoA epimerase: Pden_2871.
(23) (S)-Hydroxyhexanoyl-CoA <=> 3-Oxohexanoyl-CoA. (S)-Hydroxyhexanoyl-CoA + NAD+ <=> 3-Oxohexanoyl-CoA + NADH + H+ (R04748, EC 1.1.1.35). Catalysed by 3-hydroxyacyl-CoA dehydrogenase / enoyl-CoA hydratase / 3-hydroxybutyryl-CoA epimerase: Pden_2871; 3-hydroxyacyl-CoA dehydrogenase: Pden_0201, Pden_3225, Pden_4792.
(24) 3-Oxohexanoyl-CoA <=> Butanoyl-CoA + Acetyl-CoA. Acetyl-CoA + Butanoyl-CoA <=> CoA + 3-Oxohexanoyl-CoA (R01177, EC 2.3.1.16, 2.3.1.9). Catalysed by acetyl-CoA C-acetyltransferase: Pden_2026, Pden_2663, Pden_2870, Pden_2907, Pden_4819; acetyl-CoA acyltransferase: Pden_3226.
(25) Butanoyl-CoA <=> Crotonoyl-CoA. Butanoyl-CoA + FAD <=> FADH2 + Crotonoyl-CoA (R01175, EC 1.3.8.1, 1.3.8.7). Catalysed by butyryl-CoA dehydrogenase: Pden_2906; acyl-CoA dehydrogenase: Pden_5091.
(26) Crotonoyl-CoA <=> (S)-3-Hydroxybutanoyl-CoA. (S)-3-Hydroxybutanoyl-CoA <=> Crotonoyl-CoA + H2O (R03026, EC 4.2.1.150, 4.2.1.17). Catalysed by short-chain-enoyl-CoA hydratase: Pden_4513; 3-hydroxyacyl-CoA dehydrogenase / enoyl-CoA hydratase / 3-hydroxybutyryl-CoA epimerase: Pden_2871.
(27) (S)-3-Hydroxybutanoyl-CoA <=> Acetoacetyl-CoA. (S)-3-Hydroxybutanoyl-CoA + NAD+ <=> Acetoacetyl-CoA + NADH + H+ (R01975, EC 1.1.1.35). Catalysed by 3-hydroxyacyl-CoA dehydrogenase / enoyl-CoA hydratase / 3-hydroxybutyryl-CoA epimerase: Pden_2871; 3-hydroxyacyl-CoA dehydrogenase: Pden_0201, Pden_3225, Pden_4792.
(28) Acetoacetyl-CoA <=> Acetyl-CoA. 2 Acetyl-CoA <=> CoA + Acetoacetyl-CoA (R00238, EC 2.3.1.16, 2.3.1.9). Catalysed by acetyl-CoA C-acetyltransferase: Pden_2026, Pden_2663, Pden_2870, Pden_2907, Pden_4819; acetyl-CoA acyltransferase: Pden_3226.

Ethylmalonyl pathway (module M00373, complete in this genome):
(1) Acetyl-CoA <=> Acetoacetyl-CoA. Reaction R00238 (Pden_2026, Pden_2663, Pden_2870, Pden_2907, Pden_4819, Pden_3226), as in step 28 of module M00087.
(2) Acetoacetyl-CoA <=> (R)-3-Hydroxybutanoyl-CoA. (R)-3-Hydroxybutanoyl-CoA + NADP+ <=> Acetoacetyl-CoA + NADPH + H+ (R01977, EC 1.1.1.36). Catalysed by acetoacetyl-CoA reductase: Pden_2027.
(3) (R)-3-Hydroxybutanoyl-CoA <=> Crotonoyl-CoA. (R)-3-Hydroxybutanoyl-CoA <=> Crotonoyl-CoA + H2O (R03027, EC 4.2.1.55). Catalysed by 3-hydroxybutyryl-CoA dehydratase: Pden_3661.
(4) Crotonoyl-CoA <=> (2S)-Ethylmalonyl-CoA. (2S)-Ethylmalonyl-CoA + NADP+ <=> Crotonoyl-CoA + CO2 + NADPH + H+ (R09291, EC 1.3.1.85). Catalysed by crotonyl-CoA carboxylase/reductase: Pden_3873.
(5) (2S)-Ethylmalonyl-CoA <=> (2R)-Ethylmalonyl-CoA (R09979, EC 5.1.99.1). Catalysed by methylmalonyl-CoA/ethylmalonyl-CoA epimerase: Pden_2178.
(6) (2R)-Ethylmalonyl-CoA <=> (2S)-Methylsuccinyl-CoA (R09292, EC 5.4.99.63). Catalysed by ethylmalonyl-CoA mutase: Pden_3875.
(7) (2S)-Methylsuccinyl-CoA <=> 2-Methylfumaryl-CoA. (2S)-Methylsuccinyl-CoA + Electron-transferring flavoprotein <=> 2-Methylfumaryl-CoA + Reduced electron-transferring flavoprotein (R09293, EC 1.3.8.12). Catalysed by (2S)-methylsuccinyl-CoA dehydrogenase: Pden_2840.
(8) 2-Methylfumaryl-CoA <=> L-erythro-3-Methylmalyl-CoA. L-erythro-3-Methylmalyl-CoA <=> 2-Methylfumaryl-CoA + H2O (R05076, EC 4.2.1.148). Catalysed by 2-methylfumaryl-CoA hydratase: Pden_0566.
(9) L-erythro-3-Methylmalyl-CoA <=> Propanoyl-CoA + Glyoxylate. Propanoyl-CoA + Glyoxylate <=> L-erythro-3-Methylmalyl-CoA (R00934, EC 4.1.3.24). Catalysed by malyl-CoA/(S)-citramalyl-CoA lyase: Pden_0799.
(10) Glyoxylate <=> L-Malyl-CoA. L-Malyl-CoA <=> Acetyl-CoA + Glyoxylate (R00473, EC 4.1.3.24). Catalysed by malyl-CoA/(S)-citramalyl-CoA lyase: Pden_0799.
(11) L-Malyl-CoA <=> (S)-Malate. L-Malyl-CoA + H2O <=> (S)-Malate + CoA (R10612, EC 3.1.2.30). Catalysed by (3S)-malyl-CoA thioesterase: Pden_0563.
(12) From the product of step 9: Propanoyl-CoA <=> (S)-Methylmalonyl-CoA. ATP + Propanoyl-CoA + HCO3- <=> ADP + Orthophosphate + (S)-Methylmalonyl-CoA (R01859, EC 6.4.1.3). Catalysed by propionyl-CoA carboxylase alpha subunit: Pden_3684; propionyl-CoA carboxylase beta subunit: Pden_3688; acetyl-CoA/propionyl-CoA/long-chain acyl-CoA carboxylase, biotin carboxylase, biotin carboxyl carrier protein: Pden_0323.
(13) (S)-Methylmalonyl-CoA <=> (R)-Methylmalonyl-CoA. (R)-Methylmalonyl-CoA <=> (S)-Methylmalonyl-CoA (R02765, EC 5.1.99.1). Catalysed by methylmalonyl-CoA/ethylmalonyl-CoA epimerase: Pden_2178.
(14) (R)-Methylmalonyl-CoA <=> Succinyl-CoA (R00833, EC 5.4.99.2). Catalysed by methylmalonyl-CoA mutase: Pden_3681.

Reductive pentose phosphate cycle (Calvin cycle) (module M00165, complete in this genome):
(1) CO2 + D-Ribulose 1,5-bisphosphate <=> 3-Phospho-D-glycerate. D-Ribulose 1,5-bisphosphate + CO2 + H2O <=> 2 3-Phospho-D-glycerate (R00024, EC 4.1.1.39). Catalysed by ribulose-bisphosphate carboxylase large chain: Pden_1699; ribulose-bisphosphate carboxylase small chain: Pden_1700.
(2) 3-Phospho-D-glycerate <=> 3-Phospho-D-glyceroyl phosphate. ATP + 3-Phospho-D-glycerate <=> ADP + 3-Phospho-D-glyceroyl phosphate (R01512, EC 2.7.2.3). Catalysed by phosphoglycerate kinase: Pden_1918.
(3) 3-Phospho-D-glyceroyl phosphate <=> D-Glyceraldehyde 3-phosphate. D-Glyceraldehyde 3-phosphate + Orthophosphate + NAD+ <=> 3-Phospho-D-glyceroyl phosphate + NADH + H+ (R01061, EC 1.2.1.12). Catalysed by glyceraldehyde 3-phosphate dehydrogenase (phosphorylating): Pden_1060, Pden_4465.
(4) D-Glyceraldehyde 3-phosphate <=> Glycerone phosphate (R01015, EC 5.3.1.1). Catalysed by triosephosphate isomerase (TIM): Pden_4305.
(5) D-Glyceraldehyde 3-phosphate + Glycerone phosphate <=> D-Fructose 1,6-bisphosphate. D-Fructose 1,6-bisphosphate <=> Glycerone phosphate + D-Glyceraldehyde 3-phosphate (R01068, EC 4.1.2.13). Catalysed by fructose-bisphosphate aldolase, class II: Pden_1698; fructose-bisphosphate aldolase, class I: Pden_1920.
(6) D-Fructose 1,6-bisphosphate <=> D-Fructose 6-phosphate. D-Fructose 1,6-bisphosphate + H2O <=> D-Fructose 6-phosphate + Orthophosphate (R00762, EC 3.1.3.11). Catalysed by fructose-1,6-bisphosphatase I: Pden_1695; fructose-1,6-bisphosphatase II / sedoheptulose-1,7-bisphosphatase: Pden_1876.
(7) D-Fructose 6-phosphate + D-Glyceraldehyde 3-phosphate <=> D-Erythrose 4-phosphate + D-Xylulose 5-phosphate (R01067, EC 2.2.1.1). Catalysed by transketolase: Pden_1275, Pden_1697.
(8) D-Erythrose 4-phosphate + Glycerone phosphate <=> Sedoheptulose 1,7-bisphosphate. Sedoheptulose 1,7-bisphosphate <=> Glycerone phosphate + D-Erythrose 4-phosphate (R01829, EC 4.1.2.13). Catalysed by fructose-bisphosphate aldolase, class II: Pden_1698; fructose-bisphosphate aldolase, class I: Pden_1920.
(9) From the product of step 7: D-Erythrose 4-phosphate + D-Fructose 6-phosphate <=> Sedoheptulose 7-phosphate + D-Glyceraldehyde 3-phosphate. Sedoheptulose 7-phosphate + D-Glyceraldehyde 3-phosphate <=> D-Erythrose 4-phosphate + D-Fructose 6-phosphate (R08575, EC 2.2.1.2). Catalysed by transaldolase: Pden_2499.
(10) From the product of step 8: Sedoheptulose 1,7-bisphosphate <=> Sedoheptulose 7-phosphate. Sedoheptulose 1,7-bisphosphate + H2O <=> Sedoheptulose 7-phosphate + Orthophosphate (R01845, EC 3.1.3.11, 3.1.3.37). Catalysed by fructose-1,6-bisphosphatase II / sedoheptulose-1,7-bisphosphatase: Pden_1876.
(11) Sedoheptulose 7-phosphate + D-Glyceraldehyde 3-phosphate <=> D-Ribose 5-phosphate + D-Xylulose 5-phosphate (R01641, EC 2.2.1.1). Catalysed by transketolase: Pden_1275, Pden_1697.
(12) D-Ribose 5-phosphate <=> D-Ribulose 5-phosphate (R01056, EC 5.3.1.6). Catalysed by ribose 5-phosphate isomerase A: Pden_3668.
(13) From the product of step 11: D-Xylulose 5-phosphate <=> D-Ribulose 5-phosphate. D-Ribulose 5-phosphate <=> D-Xylulose 5-phosphate (R01529, EC 5.1.3.1). Catalysed by ribulose-phosphate 3-epimerase: Pden_2572.
(14) D-Ribulose 5-phosphate <=> D-Ribulose 1,5-bisphosphate. ATP + D-Ribulose 5-phosphate <=> ADP + D-Ribulose 1,5-bisphosphate (R01523, EC 2.7.1.19). Catalysed by phosphoribulokinase: Pden_1696.

Citrate cycle (TCA cycle, Krebs cycle) (module M00009, complete in this genome):
(1) Acetyl-CoA + Oxaloacetate <=> Citrate. Citrate + CoA <=> Acetyl-CoA + H2O + Oxaloacetate (R00351, EC 2.3.3.1, 2.3.3.5). Catalysed by citrate synthase: Pden_3716; 2-methylcitrate synthase: Pden_1347.
(2) Citrate <=> Isocitrate. Citrate <=> cis-Aconitate + H2O (R01325, EC 4.2.1.3). Catalysed by aconitate hydratase: Pden_3071, Pden_4301; aconitate hydratase 2 / 2-methylisocitrate dehydratase: Pden_4567. Then: Isocitrate <=> cis-Aconitate + H2O (R01900, EC 4.2.1.3). Catalysed by aconitate hydratase: Pden_3071, Pden_4301; aconitate hydratase 2 / 2-methylisocitrate dehydratase: Pden_4567. Alternatively: Citrate <=> Isocitrate (R01324, EC 4.2.1.3). Catalysed by aconitate hydratase: Pden_3071, Pden_4301; aconitate hydratase 2 / 2-methylisocitrate dehydratase: Pden_4567.
(3) Isocitrate <=> 2-Oxoglutarate. Isocitrate + NADP+ <=> Oxalosuccinate + NADPH + H+ (R01899, EC 1.1.1.42). Catalysed by isocitrate dehydrogenase: Pden_2961. Then: Oxalosuccinate <=> 2-Oxoglutarate + CO2 (R00268, EC 1.1.1.42). Catalysed by isocitrate dehydrogenase: Pden_2961. Alternatively: Isocitrate + NADP+ <=> 2-Oxoglutarate + CO2 + NADPH + H+ (R00267, EC 1.1.1.42). Catalysed by isocitrate dehydrogenase: Pden_2961.
(4) 2-Oxoglutarate + Enzyme N6-(lipoyl)lysine => [Dihydrolipoyllysine-residue succinyltransferase] S-succinyldihydrolipoyllysine. 2-Oxoglutarate + Thiamin diphosphate <=> 3-Carboxy-1-hydroxypropyl-ThPP + CO2 (R00621, EC 1.2.4.2). Catalysed by 2-oxoglutarate dehydrogenase E1 component: Pden_0555. Then: 3-Carboxy-1-hydroxypropyl-ThPP + Enzyme N6-(lipoyl)lysine <=> [Dihydrolipoyllysine-residue succinyltransferase] S-succinyldihydrolipoyllysine + Thiamin diphosphate (R03316, EC 1.2.4.2). Catalysed by 2-oxoglutarate dehydrogenase E1 component: Pden_0555. Alternatively: 2-Oxoglutarate + Enzyme N6-(lipoyl)lysine <=> [Dihydrolipoyllysine-residue succinyltransferase] S-succinyldihydrolipoyllysine + CO2 (R01700, EC 1.2.4.2). Catalysed by 2-oxoglutarate dehydrogenase E1 component: Pden_0555.
(5) [Dihydrolipoyllysine-residue succinyltransferase] S-succinyldihydrolipoyllysine => Succinyl-CoA + Enzyme N6-(dihydrolipoyl)lysine. Succinyl-CoA + Enzyme N6-(dihydrolipoyl)lysine <=> CoA + [Dihydrolipoyllysine-residue succinyltransferase] S-succinyldihydrolipoyllysine (R02570, EC 2.3.1.61). Catalysed by 2-oxoglutarate dehydrogenase E2 component (dihydrolipoamide succinyltransferase): Pden_0554, Pden_1603.
(6) Enzyme N6-(dihydrolipoyl)lysine <=> Enzyme N6-(lipoyl)lysine. Enzyme N6-(dihydrolipoyl)lysine + NAD+ <=> Enzyme N6-(lipoyl)lysine + NADH + H+ (R07618, EC 1.8.1.4). Catalysed by dihydrolipoyl dehydrogenase: Pden_0551, Pden_0611, Pden_4760.
(7) Succinyl-CoA <=> Succinate. ATP + Succinate + CoA <=> ADP + Orthophosphate + Succinyl-CoA (R00405, EC 6.2.1.5). Catalysed by succinyl-CoA synthetase alpha subunit: Pden_0558; succinyl-CoA synthetase beta subunit: Pden_0559. Alternatively: Succinyl-CoA + Acetate <=> Acetyl-CoA + Succinate (R10343, EC 2.8.3.18). Catalysed by succinyl-CoA:acetate CoA-transferase: Pden_4309.
(8) Succinate <=> Fumarate. Quinone + Succinate <=> Hydroquinone + Fumarate (R02164, EC 1.3.5.1). Catalysed by succinate dehydrogenase flavoprotein subunit: Pden_0569; succinate dehydrogenase iron-sulfur subunit: Pden_0572, Pden_3022; succinate dehydrogenase cytochrome b subunit: Pden_0567, Pden_3021; succinate dehydrogenase membrane anchor subunit: Pden_0568, Pden_3020.
(9) Fumarate <=> (S)-Malate. (S)-Malate <=> Fumarate + H2O (R01082, EC 4.2.1.2). Catalysed by fumarate hydratase, class I: Pden_4119; fumarate hydratase, class II: Pden_1908.
(10) (S)-Malate <=> Oxaloacetate. (S)-Malate + NAD+ <=> Oxaloacetate + NADH + H+ (R00342, EC 1.1.1.37). Catalysed by malate dehydrogenase: Pden_0561.

Pentose phosphate pathway (Pentose phosphate cycle) (module M00004, complete in this genome):
(1) beta-D-Glucose 6-phosphate <=> D-Glucono-1,5-lactone 6-phosphate. beta-D-Glucose 6-phosphate + NADP+ <=> D-Glucono-1,5-lactone 6-phosphate + NADPH + H+ (R02736, EC 1.1.1.363, 1.1.1.49). Catalysed by glucose-6-phosphate 1-dehydrogenase: Pden_1952. Alternatively: beta-D-Glucose 6-phosphate + NAD+ <=> D-Glucono-1,5-lactone 6-phosphate + NADH + H+ (R10907, EC 1.1.1.363). Catalysed by glucose-6-phosphate 1-dehydrogenase: Pden_1952.
(2) D-Glucono-1,5-lactone 6-phosphate <=> 6-Phospho-D-gluconate. D-Glucono-1,5-lactone 6-phosphate + H2O <=> 6-Phospho-D-gluconate (R02035, EC 3.1.1.31). Catalysed by 6-phosphogluconolactonase: Pden_1951.
(3) 6-Phospho-D-gluconate <=> D-Ribulose 5-phosphate. 6-Phospho-D-gluconate + NADP+ <=> D-Ribulose 5-phosphate + CO2 + NADPH + H+ (R01528, EC 1.1.1.44). Catalysed by 6-phosphogluconate dehydrogenase: Pden_2393. Alternatively: 6-Phospho-D-gluconate + NAD+ <=> D-Ribulose 5-phosphate + CO2 + NADH + H+ (R10221, EC 1.1.1.343). Catalysed by 6-phosphogluconate dehydrogenase: Pden_2393.
(4) D-Ribulose 5-phosphate <=> D-Xylulose 5-phosphate. Reaction R01529 (Pden_2572), as in step 13 of module M00165.
(5) From the product of step 3: D-Ribulose 5-phosphate <=> D-Ribose 5-phosphate. Reaction R01056 (Pden_3668), as in step 12 of module M00165.
(6) D-Ribose 5-phosphate + D-Xylulose 5-phosphate <=> Sedoheptulose 7-phosphate + D-Glyceraldehyde 3-phosphate. Reaction R01641 (Pden_1275, Pden_1697), as in step 11 of module M00165.
(7) Sedoheptulose 7-phosphate + D-Glyceraldehyde 3-phosphate <=> D-Erythrose 4-phosphate + D-Fructose 6-phosphate. Reaction R08575 (Pden_2499), as in step 9 of module M00165.
(8) D-Erythrose 4-phosphate + D-Xylulose 5-phosphate <=> D-Fructose 6-phosphate + D-Glyceraldehyde 3-phosphate. Reaction R01067 (Pden_1275, Pden_1697), as in step 7 of module M00165.
(9) D-Fructose 6-phosphate <=> alpha-D-Glucose 6-phosphate. alpha-D-Glucose 6-phosphate <=> D-Fructose 6-phosphate (R13199, EC 5.3.1.9). Catalysed by glucose-6-phosphate isomerase: Pden_1950.
(10) alpha-D-Glucose 6-phosphate <=> beta-D-Glucose 6-phosphate (R02739, EC 5.3.1.9). Catalysed by glucose-6-phosphate isomerase: Pden_1950.

Valine/isoleucine biosynthesis, pyruvate => valine / 2-oxobutanoate => isoleucine (module M00019, complete in this genome):
(1) Pyruvate <=> (S)-2-Acetolactate. (S)-2-Acetolactate + CO2 <=> 2 Pyruvate (R00226, EC 2.2.1.6). Catalysed by acetolactate synthase I/II/III large subunit: Pden_0633, Pden_1092, Pden_2169, Pden_3275, Pden_4594, Pden_4942; acetolactate synthase I/III small subunit: Pden_2170.
(2) (S)-2-Acetolactate <=> 3-Hydroxy-3-methyl-2-oxobutanoic acid (R05071, EC 1.1.1.86). Catalysed by ketol-acid reductoisomerase: Pden_1760.
